Amino acids and related molecules in an organism or community that the file does not name
Subsystem of SRR9220547.asm1 (Gibbons-Lab/2021_microbiome_course_data), a genome-scale metabolic model of an organism or community that the file does not name. It holds 16 reactions and 9 genes.
The model file names no subsystems; reactions are grouped by the subsystem or pathway that their identifiers have in BiGG, VMH, KEGG or MetaCyc, so a group may be only a fragment of its pathway.

1. Tetrahydrodipicolinate acetyltransferase, EC 2.3.1.-, 2.3.1.89
   Acetyl-CoA + H2O + 2,3,4,5-Tetrahydrodipicolinate ⇌ N Acetyl L 2 amino 6 oxopimelate + Coenzyme A  (cytosol)
   Genes: k141_477_12

2. Acetyl L L diaminopimelate aminotransferase
   N Acetyl L 2 amino 6 oxopimelate + L-Glutamate → N6 Acetyl LL 2 6 diaminopimelate + 2-Oxoglutarate  (cytosol)
   Genes: k141_477_16

3. N6 acetyl LL 2 6 diaminoheptanedioate amidohydrolase
   N6 Acetyl LL 2 6 diaminopimelate + H2O ⇌ LL-2,6-Diaminoheptanedioate + Acetate  (cytosol)
   Genes: k141_208_3

4. Histidinol phosphate transaminase, EC 2.6.1.9
   L-Glutamate + 3-(Imidazol-4-yl)-2-oxopropyl phosphate ⇌ 2-Oxoglutarate + L-Histidinol phosphate  (cytosol)

5. 3 hydroxyisobutyryl CoA hydrolase, EC 3.1.2.4
   H2O + S 3 Hydroxyisobutyryl CoA C25H38N7O18P3S → 3-Hydroxy-2-methylpropanoate + Coenzyme A + 2 H+  (cytosol)

6. 3 hydroxyisobutyrate dehydrogenase
   3-Hydroxy-2-methylpropanoate + Nicotinamide adenine dinucleotide → 2-Methyl-3-oxopropanoate + H+ + Nicotinamide adenine dinucleotide - reduced  (cytosol)
   Genes: k141_739_50

7. Ornithine carbamoyltransferase, EC 2.1.3.3
   Carbamoyl phosphate + L Ornithine ⇌ L-Citrulline + H+ + Phosphate  (cytosol)
   Genes: k141_460_36

8. Sulfinoalanine decarboxylase, EC 4.1.1.15, 4.1.1.29
   L-Cysteate + H+ → CO2 + Taurine  (cytosol)

9. O succinylhomoserine lyase  methanethiol, EC 4.2.99.9
   Methanethiol + O-Succinyl-L-homoserine → H+ + L-Methionine + Succinate  (cytosol)
   Genes: k141_477_4

10. L methionine R oxide  H2O2
   Hydrogen peroxide + L-Methionine → H2O + L methionine R oxide  (cytosol)
   Genes: k141_88_56

11. L methionine R oxide reductase  trdrd
   L methionine R oxide + Reduced thioredoxin → H2O + L-Methionine + Oxidized thioredoxin  (cytosol)
   Genes: k141_88_56

12. L methionine S oxide reductase  H2O2
   Hydrogen peroxide + L-Methionine → H2O + L Methionine S oxide  (cytosol)
   Genes: k141_1426_28

13. L methionine S oxide reductase  trdrd, EC 1.8.4.13, 1.8.4.14
   L Methionine S oxide + Reduced thioredoxin → H2O + L-Methionine + Oxidized thioredoxin  (cytosol)
   Genes: k141_1426_28

14. Tryptophanase  L cysteine, EC 4.4.1.1, 4.4.1.28, 4.4.1.8
   L-Cysteine + H2O → Hydrogen sulfide + Ammonium + Pyruvate  (cytosol)
   Genes: k141_477_4

15. 2 keto 4 methylthiobutyrate transamination
   2-keto-4-methylthiobutyrate + L-Aspartate → L-Methionine + Oxaloacetate  (cytosol)
   Genes: k141_455_16

16. Imidazoleglycerol phosphate dehydratase, EC 4.2.1.19
   D-erythro-1-(Imidazol-4-yl)glycerol 3-phosphate → H2O + 3-(Imidazol-4-yl)-2-oxopropyl phosphate  (cytosol)